TCA cycle in Helicobacter winghamensis ATCC BAA 430
Subsystem of EMBL GEMs Helicobacter winghamensis ATCC BAA 430, a genome-scale metabolic model of Helicobacter winghamensis ATCC BAA 430. It holds 4 reactions and 9 genes.
The model file names no subsystems; reactions are grouped by the subsystem or pathway that their identifiers have in BiGG, VMH, KEGG or MetaCyc, so a group may be only a fragment of its pathway.

reaction | equation | compartment | EC | gene rule | PMID
OOR3r: 2-oxoglutarate synthase (rev) | 2-Oxoglutarate + Coenzyme A + H+ + Oxidized ferredoxin -> CO2 + Succinyl-CoA + Reduced ferredoxin | cytosol | 1.2.7.3 | WP_006803110.1 and WP_006803111.1 and WP_006803112.1 and WP_006803113.1 | -
PC: Pyruvate carboxylase | ATP + Bicarbonate + Pyruvate -> ADP + H+ + Oxaloacetate + Phosphate | cytosol | 6.4.1.1 | WP_006801737.1 | -
FRD5 | Fumarate + Menaquinol 6 -> Succinate + Menaquinone 6 | cytosol | 1.3.99.1 | WP_006801823.1 and WP_006801824.1 and WP_006801825.1 | -
MDH4 | L-Malate + Menaquinone 6 -> Oxaloacetate + Menaquinol 6 | cytosol | 1.1.99.16 | WP_006802518.1 | -

Genes: WP_006801823.1, WP_006801824.1, WP_006801825.1, WP_006802518.1, WP_006803110.1, WP_006803111.1, WP_006803112.1, WP_006803113.1, WP_006801737.1